Cardiolipin Biosynthesis CL(14:0/15:0/a-15:0/24:0) (SMP0627500)

Organism: Rattus norvegicus
Category: Metabolite Pathway / Metabolic
Propagated by homology from SMP0199498

Summary:
Cardiolipin (CL) is an important component of the inner mitochondrial membrane where it constitutes about 20% of the total lipid composition. It is essential for the optimal function of numerous enzymes that are involved in mitochondrial energy metabolism (Wikipedia). Cardiolipin biosynthesis occurs mainly in the mitochondria, but there also exists an alternative synthesis route for CDP-diacylglycerol that takes place in the endoplasmic reticulum. This second route may supplement this pathway. All membrane-localized enzymes are coloured dark green in the image. First, dihydroxyacetone phosphate (or glycerone phosphate) from glycolysis is used by the cytosolic enzyme glycerol-3-phosphate dehydrogenase [NAD(+)] to synthesize sn-glycerol 3-phosphate. Second, the mitochondrial outer membrane enzyme glycerol-3-phosphate acyltransferase esterifies an acyl-group to the sn-1 position of sn-glycerol 3-phosphate to form 1-acyl-sn-glycerol 3-phosphate (lysophosphatidic acid or LPA). Third, the enzyme 1-acyl-sn-glycerol-3-phosphate acyltransferase converts LPA into phosphatidic acid (PA or 1,2-diacyl-sn-glycerol 3-phosphate) by esterifying an acyl-group to the sn-2 position of the glycerol backbone. PA is then transferred to the inner mitochondrial membrane to continue cardiolipin synthesis. Fourth, magnesium-dependent phosphatidate cytidylyltransferase catalyzes the conversion of PA into CDP-diacylglycerol. Fifth, CDP-diacylglycerol--glycerol-3-phosphate 3-phosphatidyltransferase synthesizes phosphatidylglycerophosphate (PGP). Sixth, phosphatidylglycerophosphatase and protein-tyrosine phosphatase dephosphorylates PGP to form phosphatidylglycerol (PG). Last, cardiolipin synthase catalyzes the synthesis of cardiolipin by transferring a phosphatidyl group from a second CDP-diacylglycerol to PG. It requires a divalent metal cation cofactor.

References:
PMID 15057822, PMID 22673903, PMID 15489334, PMID 15632090